Organism: Bos taurus
Category: Metabolic

Reactions
1. NADH + Dihydroxyacetone phosphate + Hydrogen Ion => NAD + Glycerol 3-phosphate; catalyst: Glycerol-3-phosphate dehydrogenase [NAD(+)], cytoplasmic (GPD1)
2. gamma-Linolenoyl-CoA + Glycerol 3-phosphate => Coenzyme A + LPA(18:3(6Z,9Z,12Z)/0:0); catalyst: Dihydroxyacetone phosphate acyltransferase (GNPAT)
3. Transport: LPA(18:3(6Z,9Z,12Z)/0:0) [Mitochondrial Outer Membrane] => LPA(18:3(6Z,9Z,12Z)/0:0) [Endoplasmic Reticulum Membrane]
4. LPA(18:3(6Z,9Z,12Z)/0:0) + Eicosadienoyl-CoA => Coenzyme A + PA(18:3(6Z,9Z,12Z)/20:2(11Z,14Z)); catalyst: 1-acyl-sn-glycerol-3-phosphate acyltransferase alpha (AGPAT1)
5. PA(18:3(6Z,9Z,12Z)/20:2(11Z,14Z)) + Water => DG(18:3(6Z,9Z,12Z)/20:2(11Z,14Z)/0:0) + Phosphate; catalyst: Lipin 1 (LPIN1)
6. DG(18:3(6Z,9Z,12Z)/20:2(11Z,14Z)/0:0) + Eicosatetraenoyl-CoA => Coenzyme A + TG(18:3(6Z,9Z,12Z)/20:2(11Z,14Z)/20:4(8Z,11Z,14Z,17Z)); catalyst: Diacylglycerol O-acyltransferase 1 (DGAT1)

Linked pathways
Glycolysis via Dihydroxyacetone phosphate

Proteins
Glycerol-3-phosphate dehydrogenase [NAD(+)], cytoplasmic (GPD1, Q5EA88); Dihydroxyacetone phosphate acyltransferase (GNPAT, A4IF87); Lipin 1 (LPIN1, E1BPE8); Diacylglycerol O-acyltransferase 1 (DGAT1, Q8MK44); 1-acyl-sn-glycerol-3-phosphate acyltransferase alpha (AGPAT1, Q95JH2)

Metabolites
Coenzyme A; DG(18:3(6Z,9Z,12Z)/20:2(11Z,14Z)/0:0); Dihydroxyacetone phosphate; Eicosadienoyl-CoA; Eicosatetraenoyl-CoA; Glycerol 3-phosphate; Hydrogen Ion; LPA(18:3(6Z,9Z,12Z)/0:0); NAD; NADH; PA(18:3(6Z,9Z,12Z)/20:2(11Z,14Z)); Phosphate; TG(18:3(6Z,9Z,12Z)/20:2(11Z,14Z)/20:4(8Z,11Z,14Z,17Z)); Water; gamma-Linolenoyl-CoA

Description
A triglyceride (TG, triacylglycerol, TAG, or triacylglyceride) is an ester derived from glycerol and three fatty acids. Triglycerides are the main constituents of body fat in humans and other animals, as well as vegetable fat. They are also present in the blood to enable the bidirectional transference of adipose fat and blood glucose from the liver, and are a major component of human skin oils (Wikipedia). De novo biosynthesis of triglycerides is also known as the phosphatidic acid pathway, and it is mainly associated with the liver and adipose tissue. All membrane-localized enzymes are coloured dark green in the image. First, dihydroxyacetone phosphate (or glycerone phosphate) from glycolysis is used by the cytosolic enzyme glycerol-3-phosphate dehydrogenase [NAD(+)] to synthesize sn-glycerol 3-phosphate. Second, the mitochondrial outer membrane enzyme glycerol-3-phosphate acyltransferase esterifies an acyl-group to the sn-1 position of sn-glycerol 3-phosphate to form 1-acyl-sn-glycerol 3-phosphate (lysophosphatidic acid or LPA). The next three steps are localized to the endoplasmic reticulum membrane. The enzyme 1-acyl-sn-glycerol-3-phosphate acyltransferase converts LPA into phosphatidic acid (1,2-diacyl-sn-glycerol 3-phosphate) by esterifying an acyl-group to the sn-2 position of the glycerol backbone. Next, magnesium-dependent phosphatidate phosphatase catalyzes the conversion of phosphatidic acid into diacylglycerol. Last, the enzyme diacylglycerol O-acyltransferase synthesizes triacylglycerol from diacylglycerol and a fatty acyl-CoA.

Pathway: De Novo Triacylglycerol Biosynthesis TG(18:3(6Z,9Z,12Z)/20:2(11Z,14Z)/20:4(8Z,11Z,14Z,17Z)) (SMP0075705, PW076721)